AGORA2 Salmonella enterica subsp enterica serovar Enteritidis str CDC 2010K 1808: Nucleotide interconversion
Organism: Salmonella enterica subsp enterica serovar Enteritidis str CDC 2010K 1808
75 reactions and 42 genes.

reaction | equation | compartment | EC | gene rule | PMID
23PDE2: 2,3-Cyclic UMP 3-nucleotidohydrolase | 2,3-cyclic UMP(1-) + Water => 3-UMP(2-) + proton | cytosol | 3.1.4.16 | SEEE1808_RS25765 | -
23PDE4: 2,3-Cyclic CMP 3-nucleotidohydrolase | 2,3-Cyclic CMP + Water => 3-cmp + proton | cytosol | 3.1.4.16 | SEEE1808_RS25765 | -
23PDE7: 2,3-Cyclic AMP 3-nucleotidohydrolase | 2,3-Cyclic AMP + Water => 3-AMP(2-) + proton | cytosol | 3.1.4.16 | SEEE1808_RS25765 | -
23PDE9: 2,3-Cyclic GMP 3-nucleotidohydrolase | 2,3-Cyclic GMP + Water => 3-GMP + proton | cytosol | 3.1.4.16 | SEEE1808_RS25765 | -
ADK1: Adenylate Kinase | AMP + ATP <=> 2 ADP | cytosol | 2.7.4.3 | 886721.3.3672_17.peg | -
ADK2: adenylate kinase (Inorganic triphosphate) | AMP + triphosphate(5-) <=> ADP + Diphosphate | cytosol | 2.7.4.3 | SEEE1808_RS41460 | -
ADK3: Adentylate Kinase (GTP) | AMP + GTP <=> ADP + GDP | cytosol | 2.7.4.10, 2.7.4.4 | 886721.3.3672_17.peg | -
ADNCYC: Adenylate Cyclase | ATP => 3,5-cyclic AMP(1-) + Diphosphate | cytosol | 4.6.1.1 | (SEEE1808_RS40295 or SEEE1808_RS39150) or (SEEE1808_RS39150 or SEEE1808_RS40295) | -
ADPRDP: ADPribose Diphosphatase | ADPribose + Water => AMP + 2 proton + alpha-D-Ribose 5-phosphate | cytosol | 3.6.1.13 | SEEE1808_RS40375 | -
AMPN: AMP nucleosidase | AMP + Water => Adenine + alpha-D-Ribose 5-phosphate | cytosol | 3.2.2.4 | SEEE1808_RS24410 | -
PUNP1: Purine-Nucleoside Phosphorylase (Adenosine) | Adenosine + hydrogenphosphate <=> Adenine + alpha-D-Ribose 1-phosphate | cytosol | 2.4.2.1 | SEEE1808_RS27795 or SEEE1808_RS30175 | -
PUNP7: Purine-Nucleoside Phosphorylase (Xanthosine) | hydrogenphosphate + xanthosine <=> alpha-D-Ribose 1-phosphate + Xanthine | cytosol | 2.4.2.-, 2.4.2.1 | SEEE1808_RS27795 or SEEE1808_RS30175 | -
AP4AH: Ap4A hydrolase | P(1),P(4)-bis(5-adenosyl) tetraphosphate(4-) + Water => 2 ADP + 2 proton | cytosol | 3.6.1.41 | SEEE1808_RS29620 | -
BPNT: 3, 5-Bisphosphate Nucleotidase | Water + adenosine 3,5-bismonophosphate(4-) => AMP + hydrogenphosphate | cytosol | 3.1.3.7, 3.1.3.97 | SEEE1808_RS25770 | -
CYTDK1: ATPcytidine 5-Phosphotransferase | ATP + Cytidine => ADP + CMP + proton | cytosol | 2.7.1.213, 2.7.1.48 | SEEE1808_RS33940 | -
CYTDK2: cytidine kinase (GTP) | Cytidine + GTP => CMP + GDP + proton | cytosol | 2.7.1.213, 2.7.1.48 | SEEE1808_RS33940 | -
CYTK1: Cytidylate Kinase (CMP) | ATP + CMP <=> ADP + CDP | cytosol | 2.7.4.14, 2.7.4.25 | SEEE1808_RS46140 | -
ADK5: adenylate kinase (CTP) | AMP + CTP <=> ADP + CDP | cytosol | - | 886721.3.3672_17.peg | -
NDPK3: Nucleoside-Diphosphate Kinase (ATP:CDP) | ATP + CDP <=> ADP + CTP | cytosol | 2.7.4.6 | SEEE1808_RS37560 | -
DCTPD2: dCTP deaminase | CTP + Water + proton => Ammonium + UTP | cytosol | 3.5.4.13 | SEEE1808_RS33935 | -
CTPS1: CTP Synthase (NH3) | ATP + Ammonium + UTP => ADP + CTP + 2 proton + hydrogenphosphate | cytosol | 6.3.4.2 | SEEE1808_RS31695 | -
RNTR3: ribonucleoside-triphosphate reductase (CTP) | CTP + Reduced thioredoxin => dCTP + Water + Oxidized thioredoxin | cytosol | 1.17.4.2 | SEEE1808_RS25910 | -
ADK8: adenylate kinase (dCTP) | AMP + dCTP <=> ADP + dCDP | cytosol | - | 886721.3.3672_17.peg | -
CYTK2: Cytidylate Kinase (dCMP) | ATP + dCMP <=> ADP + dCDP | cytosol | 2.7.4.13, 2.7.4.14, 2.7.4.25 | SEEE1808_RS46140 | -
NDPK7: Nucleoside-Diphosphate Kinase (ATP:dCDP) | ATP + dCDP <=> ADP + dCTP | cytosol | 2.7.4.6 | SEEE1808_RS37560 | -
DCTPD: dCTP deaminase | dCTP + Water + proton => dUTP + Ammonium | cytosol | 3.5.4.13 | SEEE1808_RS33935 | -
ADK11: adenylate kinase (dUTP) | AMP + dUTP <=> ADP + dUDP | cytosol | - | 886721.3.3672_17.peg | -
NDPK6: Nucleoside-Diphosphate Kinase (ATP:dUDP) | ATP + dUDP <=> ADP + dUTP | cytosol | 2.7.4.6 | SEEE1808_RS37560 | -
CYTDK4: UTPcytidine 5-phosphotransferase | Cytidine + UTP => CMP + proton + UDP | cytosol | 2.7.1.48 | SEEE1808_RS33940 | -
NDPK2: Nucleoside-Diphosphate Kinase (ATP:UDP) | ATP + UDP <=> ADP + UTP | cytosol | 2.7.4.6 | 886721.3.2853_16.peg | -
RNTR4: ribonucleoside-triphosphate reductase (UTP) | Reduced thioredoxin + UTP => dUTP + Water + Oxidized thioredoxin | cytosol | 1.17.4.2 | SEEE1808_RS25910 | -
UTPATPT: Uridine triphosphate:AMP phosphotransferase | AMP + UTP <=> ADP + UDP | cytosol | 2.7.4.10 | 886721.3.3672_17.peg | -
RNDR3: Ribonucleoside-Diphosphate Reductase (CDP) | CDP + Reduced thioredoxin => dCDP + Water + Oxidized thioredoxin | cytosol | 1.17.4.1 | SEEE1808_RS30915 or (SEEE1808_RS41855 and SEEE1808_RS41850 and SEEE1808_RS41860) or SEEE1808_RS30920 | -
DGK1: Deoxyguanylate Kinase (dGMP:ATP) | ATP + dGMP <=> ADP + dGDP | cytosol | 2.7.4.12, 2.7.4.13, 2.7.4.8 | SEEE1808_RS28550 | -
ADK9: adenylate kinase (dGTP) | AMP + dGTP <=> ADP + dGDP | cytosol | - | 886721.3.3672_17.peg | -
NDPK5: Nucleoside-Diphosphate Kinase (ATP:dGDP) | ATP + dGDP <=> ADP + dGTP | cytosol | 2.7.4.6 | SEEE1808_RS37560 | -
DURIK1: Deoxyuridine Kinase (ATP:Deoxyuridine) | ATP + Deoxyuridine => ADP + dUMP + proton | cytosol | 2.7.1.145, 2.7.1.21 | SEEE1808_RS37975 | -
TMDS: Thymidylate Synthase | dUMP + 5,10-Methylenetetrahydrofolate => 7,8-Dihydrofolate + dTMP | cytosol | 2.1.1.45 | 886721.3.1639_20.peg | -
DTMPK: DTMP Kinase | ATP + dTMP => ADP + dTDP | cytosol | 2.7.4.12, 2.7.4.13, 2.7.4.9 | SEEE1808_RS26395 | -
ADK10: adenylate kinase (dTTP) | AMP + dTTP <=> ADP + dTDP | cytosol | - | 886721.3.3672_17.peg | -
NDPK4: Nucleoside-Diphosphate Kinase (ATP:dTDP) | ATP + dTDP <=> ADP + dTTP | cytosol | 2.7.4.6 | SEEE1808_RS37560 | -
DURIPP: Deoxyuridine Phosphorylase | Deoxyuridine + hydrogenphosphate <=> 2-Deoxy-D-ribose 1-phosphate + uracil | cytosol | 2.4.2.1, 2.4.2.2, 2.4.2.3, 2.4.2.4 | SEEE1808_RS27795 | -
GTPDPDP: guanosine-5-triphosphate,3-diphosphate diphosphatase | Guanosine 3-diphosphate 5-triphosphate + Water => proton + hydrogenphosphate + Guanosine 3,5-bis(diphosphate) | cytosol | 3.6.1.40 | SEEE1808_RS39275 | -
PPGPPDP: guanosine-3,5-bis(diphosphate) 3-diphosphatase | Water + Guanosine 3,5-bis(diphosphate) => GDP + Diphosphate | cytosol | 3.1.7.2 | SEEE1808_RS31740 or SEEE1808_RS28540 | -
INSH: Inosine hydrolase | Water + Inosine => Hypoxanthine + D-ribose | cytosol | 3.2.2.8 | SEEE1808_RS28180 | -
NDPK1: Nucleoside-Diphosphate Kinase (ATP:GDP) | ATP + GDP <=> ADP + GTP | cytosol | 2.7.4.6 | SEEE1808_RS37560 | -
NTD6: 5-Nucleotidase (dAMP) | dAMP(2-) + Water => 2-deoxyadenosine + hydrogenphosphate | cytosol | 3.1.3.5, 3.1.3.89 | SEEE1808_RS43110 or SEEE1808_RS28085 | -
DADA: Deoxyadenosine Deaminase | 2-deoxyadenosine + Water + proton => Deoxyinosine + Ammonium | cytosol | 3.5.4.4 | SEEE1808_RS36380 | -
NTD7: 5-Nucleotidase (AMP) | AMP + Water => Adenosine + hydrogenphosphate | cytosol | 3.1.3.5 | SEEE1808_RS28085 or SEEE1808_RS43110 | -
NTD8: 5-Nucleotidase (dGMP) | dGMP + Water => Deoxyguanosine + hydrogenphosphate | cytosol | 3.1.3.5, 3.1.3.89 | SEEE1808_RS28085 or SEEE1808_RS43110 | -
RNDR1: Ribonucleoside-Diphosphate Reductase (ADP) | ADP + Reduced thioredoxin => dADP + Water + Oxidized thioredoxin | cytosol | 1.17.4.1 | SEEE1808_RS30915 or (SEEE1808_RS41850 and SEEE1808_RS41860 and SEEE1808_RS41855) or SEEE1808_RS30920 | -
ADK7: adenylate kinase (dATP) | AMP + dATP <=> ADP + dADP | cytosol | - | 886721.3.3672_17.peg | -
GK2: guanylate kinase (GMPdATP) | dATP + GMP <=> dADP + GDP | cytosol | 2.7.4.8 | SEEE1808_RS28550 | -
NDPK8: Nucleoside-Diphosphate Kinase (ATP:dADP) | ATP + dADP <=> ADP + dATP | cytosol | 2.7.4.6 | SEEE1808_RS37560 | -
r0345: ATP:AMP Phosphotransferase Ec:2.7.4.11 | ATP + dAMP(2-) <=> ADP + dADP | cytosol | 2.7.4.11 | SEEE1808_RS41460 | -
RNDR2: Ribonucleoside-Diphosphate Reductase (GDP) | GDP + Reduced thioredoxin => dGDP + Water + Oxidized thioredoxin | cytosol | 1.17.4.1 | SEEE1808_RS30915 or (SEEE1808_RS41850 and SEEE1808_RS41860 and SEEE1808_RS41855) or SEEE1808_RS30920 | -
RNDR4: Ribonucleoside-Diphosphate Reductase (UDP) | Reduced thioredoxin + UDP => dUDP + Water + Oxidized thioredoxin | cytosol | 1.17.4.1 | SEEE1808_RS30915 or (SEEE1808_RS41860 and SEEE1808_RS41850 and SEEE1808_RS41855) or SEEE1808_RS30920 | -
RNTR1: ribonucleoside-triphosphate reductase (ATP) | ATP + Reduced thioredoxin => dATP + Water + Oxidized thioredoxin | cytosol | 1.17.4.2 | SEEE1808_RS25910 | -
RNTR2: ribonucleoside-triphosphate reductase (GTP) | GTP + Reduced thioredoxin => dGTP + Water + Oxidized thioredoxin | cytosol | 1.17.4.2 | SEEE1808_RS25910 | -
SADT: Sulfate Adenylyltransferase | ATP + proton + sulfate => 5-adenylyl sulfate(2-) + Diphosphate | cytosol | 2.7.7.4 | 886721.3.1560_9.peg or 886721.3.1561_10.peg | -
ADSK: Adenylyl-Sulfate Kinase | 5-adenylyl sulfate(2-) + ATP => ADP + proton + Phosphoadenosine phosphosulfate | cytosol | 2.7.1.25 | 886721.3.1559.peg | -
TMDK1: Thymidine Kinase (ATP:Thymidine) | ATP + Thymidine => ADP + dTMP + proton | cytosol | 2.7.1.145, 2.7.1.21 | SEEE1808_RS37975 | -
URIDK1: uridylate kinase (UMP) | ATP + UMP => ADP + UDP | cytosol | 2.7.4.22 | - | -
ADSS: Adenylosuccinate Synthase | L-aspartate + GTP + IMP => N6-(1,2-Dicarboxyethyl)-AMP + GDP + 2 proton + hydrogenphosphate | cytosol | 6.3.4.4 | 886721.3.2099.peg | -
CYTDK3: ITPcytidine 5-phosphotransferase | Cytidine + ITP(3-) => CMP + proton + IDP(3-) | cytosol | 2.7.4.14 | SEEE1808_RS46140 | -
NDPK9: Nucleoside-Diphosphate Kinase (ATP:IDP) | ATP + IDP(3-) <=> ADP + ITP(3-) | cytosol | 2.7.4.6 | SEEE1808_RS37560 | -
GK1: Guanylate Kinase (GMP:ATP) | ATP + GMP <=> ADP + GDP | cytosol | 2.7.4.8 | SEEE1808_RS28550 | -
GMPR: GMP Reductase | GMP + 2 proton + Nicotinamide adenine dinucleotide phosphate - reduced => IMP + Nicotinamide adenine dinucleotide phosphate + Ammonium | cytosol | 1.7.1.7 | 886721.3.1090.peg | -
IMPD: IMP Dehydrogenase | Water + IMP + Nicotinamide adenine dinucleotide => proton + Nicotinamide adenine dinucleotide - reduced + Xanthosine 5-phosphate | cytosol | 1.1.1.205 | 886721.3.1178_19.peg | -
GMPS2: GMP Synthase | ATP + L-glutamine + Water + Xanthosine 5-phosphate => AMP + L-glutamate + GMP + 2 proton + Diphosphate | cytosol | 6.3.5.2 | 886721.3.1177_17.peg | -
NTD9: 5-Nucleotidase (GMP) | GMP + Water => Guanosine + hydrogenphosphate | cytosol | 3.1.3.5 | SEEE1808_RS28085 or SEEE1808_RS43110 | -
GNNUC: Guanosine ribohydrolase | Guanosine + Water => Guanine + D-ribose | cytosol | 3.2.2.1 | SEEE1808_RS28180 | -
GSNK: guanosine kinase | ATP + Guanosine => ADP + GMP + proton | cytosol | 2.7.1.73 | SEEE1808_RS41475 | -
NTD10: 5-Nucleotidase (XMP) | Water + Xanthosine 5-phosphate => hydrogenphosphate + xanthosine | cytosol | 3.1.3.5 | SEEE1808_RS43110 or SEEE1808_RS28085 | -
XTSNH: Xanthosine hydrolase | Water + xanthosine => D-ribose + Xanthine | cytosol | 3.2.2.8 | SEEE1808_RS28180 | -

Genes: SEEE1808_RS25765, 886721.3.3672_17.peg, SEEE1808_RS41460, SEEE1808_RS40295, SEEE1808_RS39150, SEEE1808_RS40375, 886721.3.1559.peg, 886721.3.2099.peg, SEEE1808_RS24410, SEEE1808_RS29620, SEEE1808_RS25770, SEEE1808_RS31695, SEEE1808_RS33940, SEEE1808_RS46140, SEEE1808_RS36380, SEEE1808_RS33935, SEEE1808_RS28550, SEEE1808_RS26395, SEEE1808_RS37975, SEEE1808_RS27795, 886721.3.1090.peg, 886721.3.1177_17.peg, SEEE1808_RS28180, SEEE1808_RS41475, SEEE1808_RS39275, 886721.3.1178_19.peg, SEEE1808_RS37560, 886721.3.2853_16.peg, SEEE1808_RS43110, SEEE1808_RS28085, SEEE1808_RS31740, SEEE1808_RS28540, SEEE1808_RS30175, SEEE1808_RS30915, SEEE1808_RS41850, SEEE1808_RS41860, SEEE1808_RS41855, SEEE1808_RS30920, SEEE1808_RS25910, 886721.3.1560_9.peg, 886721.3.1561_10.peg, 886721.3.1639_20.peg